One subsystem of AGORA2 Bifidobacterium longum subsp longum F8, a genome-scale metabolic model of Bifidobacterium longum subsp longum F8, version 2.01: 12 reactions and 19 genes.

- D-Arabinonate <-> 2-Dehydro-3-deoxy-D-xylonate + Water in the cytosol. D-Arabinonate hydro-lyase, encoded by WP_007053331.1.
- L-arabinitol + Nicotinamide adenine dinucleotide phosphate <-> L-arabinose + proton + Nicotinamide adenine dinucleotide phosphate - reduced in the cytosol. L-arabinitol:NADP oxidoreductase (EC 1.1.1.21), encoded by BIL_RS03205.
- L-arabinose <-> L-Ribulose in the cytosol. L-arabinose isomerase (EC 5.3.1.4), encoded by WP_007051388.1 or BIL_RS07495.
- D-ribose <-> D-ribulose in the cytosol. D ribose aldose ketose isomerase, encoded by BIL_RS01010.
- hydrogenphosphate + GDP-L-galactose <-> D-galactopyranose 1-phosphate + GDP + proton in the cytosol. GDP-L-galactose phosphorylase, encoded by WP_044581032.1.
- L-Galactono-1,4-lactone + O2 <-> L-ascorbate + Hydrogen peroxide + proton in the cytosol. L-Galactono-1,4-lactone:oxygen 3-oxidoreductase, encoded by BIL_RS08425.
- proton + (R)-lactaldehyde + Nicotinamide adenine dinucleotide - reduced <-> (R)-propane-1,2-diol + Nicotinamide adenine dinucleotide in the cytosol. lacaldehyde reductase (R-propane-1,2-diol forming) (EC 1.1.1.77), encoded by BIL_RS01545 or WP_007052368.1.
- L-Ribulose 5-phosphate <-> L-Xylulose 5-phosphate in the cytosol. L-ribulose-5-phosphate 3-epimerase (EC 5.1.3.22, 5.-.-.-), encoded by 722911.3.315_38.peg.
- L-Ribulose 5-phosphate <-> D-xylulose 5-phosphate(2-) in the cytosol. L-ribulose-phosphate 4-epimerase (EC 5.1.3.4), encoded by (BIL_RS07500 or WP_007051389.1) or BIL_RS03440.
- L-Xylulose 1-phosphate -> Dihydroxyacetone phosphate + glycolaldehyde in the cytosol. Rhamnulose-1-phosphate aldolase (xylulose-1-phosphate) (EC 4.1.2.19), encoded by BIL_RS05835.
- Undecaprenyl phosphate + UDP-D-galactose(2-) <-> alpha-D-Galactosyl-diphosphoundecaprenol + UMP in the cytosol. UDP galactose:undecaprenyl-phosphate galactose phosphotransferase, encoded by BIL_RS07375.
- aldehydo-D-xylose <-> D-xylulose in the cytosol. xylose isomerase (EC 5.3.1.5), encoded by (BIL_RS01395 or WP_007055684.1) or (BIL_RS07540 or WP_008782875.1).

Genes: WP_007053331.1, BIL_RS03205, WP_007051388.1, BIL_RS07495, BIL_RS01010, WP_044581032.1, BIL_RS08425, BIL_RS01545, WP_007052368.1, 722911.3.315_38.peg, BIL_RS07500, WP_007051389.1, BIL_RS03440, BIL_RS05835, BIL_RS07375, BIL_RS01395, WP_007055684.1, BIL_RS07540, WP_008782875.1

Subsystem: Pentose and glucuronate interconversions